Purine catabolism in Helicobacter pylori 26695
Subsystem of Helicobacter pylori 26695 (Tharos-ux/miscoto_tp), a genome-scale metabolic model of Helicobacter pylori 26695. It holds 10 reactions and 2 genes.

- H+ + 5-Hydroxy-2-oxo-4-ureido-2,5-dihydro-1H-imidazole-5-carboxylate → CO2 + (R)-Allantoin in the cytosol. R06605 (unclear reaction, KEGG), no gene assigned.
- H+ + 5-Hydroxy-2-oxo-4-ureido-2,5-dihydro-1H-imidazole-5-carboxylate → CO2 + Allantoin in the cytosol. 2-oxo-4-hydroxy-4-carboxy-5-ureidoimidazoline decarboxylase (EC 4.1.1.97), no gene assigned.
- H2O + 5-Hydroxyisourate ⇌ CO2 + Allantoin in the cytosol. RE3352 (EC 1.1.1.184), no gene assigned.
- H2O + IMP → phosphate + Inosine in the cytosol. 5'-nucleotidase (IMP) (EC 3.1.3.5), no gene assigned.
- phosphate + Inosine ⇌ Hypoxanthine + alpha-D-Ribose 1-phosphate in the cytosol. purine-nucleoside phosphorylase (Inosine) (EC 3.4.2.1), encoded by 0000000.0.peg.1233.
- phosphate + Deoxyinosine ⇌ 2-Deoxy-D-ribose 1-phosphate + Hypoxanthine in the cytosol. purine-nucleoside phosphorylase (Deoxyinosine) (EC 3.4.2.1), encoded by 0000000.0.peg.1233.
- phosphate + 2-deoxyadenosine ⇌ Adenine + 2-Deoxy-D-ribose 1-phosphate in the cytosol. purine-nucleoside phosphorylase (Deoxyadenosine) (EC 3.4.2.1), encoded by 0000000.0.peg.1233.
- phosphate + Deoxyguanosine ⇌ 2-Deoxy-D-ribose 1-phosphate + Guanine in the cytosol. purine-nucleoside phosphorylase (Deoxyguanosine) (EC 3.4.2.1), encoded by 0000000.0.peg.1233.
- phosphate + Guanosine ⇌ Guanine + alpha-D-Ribose 1-phosphate in the cytosol. purine-nucleoside phosphorylase (Guanosine) (EC 3.4.2.1), encoded by 0000000.0.peg.1233.
- Diphosphate + Xanthosine 5'-phosphate ⇌ 5-Phospho-alpha-D-ribose 1-diphosphate + Xanthine in the cytosol. Xanthine phosphoribosyltransferase, reversible (EC 2.4.2.22, 2.4.2.8), encoded by 0000000.0.peg.767.

Genes: 0000000.0.peg.1233, 0000000.0.peg.767